One subsystem of filtered-Reactions.tbl (DriesClose/Validation-PaRMMoSaHN), a genome-scale metabolic model of an organism or community that the file does not name: 6 reactions and 6 genes.

1. Phosphoenolpyruvate:UDP-N-acetyl-D-glucosamine 1-carboxyvinyl-transferase, EC 2.5.1.7
   Phosphoenolpyruvate + UDP-N-acetylglucosamine -> Phosphate + UDP-N-acetylglucosamine enolpyruvate  (cytosol)
   Genes: OCPOBL_02185 or OCPOBL_18440

2. UDP-N-acetylmuramate:NADP+ oxidoreductase, EC 1.3.1.98, 1.1.1.158
   H+ + NADH + UDP-N-acetylglucosamine enolpyruvate -> NAD + UDP-MurNAc  (cytosol)
   Genes: OCPOBL_24645

3. UDP-N-acetylmuramate:L-alanine ligase (ADP-forming), EC 6.3.2.8
   ATP + L-Alanine + UDP-MurNAc -> H+ + ADP + Phosphate + UDP-N-acetylmuramoyl-L-alanine  (cytosol)
   Genes: OCPOBL_22150

4. UDP-N-acetylmuramate:NADP+ oxidoreductase, EC 1.3.1.98, 1.1.1.158
   H+ + NADPH + UDP-N-acetylglucosamine enolpyruvate -> NADP + UDP-MurNAc  (cytosol)
   Genes: OCPOBL_24645

5. D-AlanineD-Alanine ligase (ADP-forming), EC 6.3.2.4
   ATP + 2 D-Alanine -> H+ + ADP + Phosphate + Ala-Ala  (cytosol)
   Genes: OCPOBL_21795

6. UDP-N-acetylmuramoyl-L-alanyl-D-glutamate:(L)-meso-2,6-diaminoheptanedioate gamma-ligase (ADP-forming), EC 6.3.2.13
   ATP + meso-2,6-Diaminopimelate + UDP-N-acetylmuramoyl-L-alanyl-D-glutamate -> H+ + ADP + Phosphate + UDP-N-acetylmuramoyl-L-alanyl-D-gamma-glutamyl-meso-2-6-diaminopimelate  (cytosol)
   Genes: OCPOBL_02075

Subsystem: UDP-N-acetylmuramoyl-pentapeptide biosynthesis III (meso-diaminopimelate containing)